bg11-EX_photon_e:706.676-11_a_sunrise_30Context_Model (extrevaro/e-merlin): Porphyrin and chlorophyll metabolism
Organism: an organism or community that the file does not name
20 reactions and 19 genes.
The model file names no subsystems; reactions are grouped by the subsystem or pathway that their identifiers have in BiGG, VMH, KEGG or MetaCyc, so a group may be only a fragment of its pathway.

1. Cob(I)yrinic acid a,c-diamide adenosyltransferase, EC 2.5.1.17
   ATP C10H12N5O13P3 + H+ + Cob(I)yrinate a,c diamide => Adenosyl cobyrinate diamide + Inorganic triphosphate  (cytosol)
   Genes: SGL_RS08905

2. Precorrin-6A reductase, EC 1.3.1.54
   H+ + NADPH + Precorrin 6A => NADP+ + Precorrin 6B  (cytosol)
   Genes: SGL_RS02595

3. Precorrin-6Y C5,15-methyltransferase (decarboxylating), EC 2.1.1.132
   2 S-Adenosyl-L-methionine + Precorrin 6B => 2 H+ + CO2 + 2 S-Adenosyl-L-homocysteine + Precorrin 8  (cytosol)
   Genes: SGL_RS07105 or SGL_RS15745

4. Mg-protoporphyrin IX magnesium-lyase, EC 6.6.1.1
   H2O + ATP C10H12N5O13P3 + Magnesium + Protoporphyrin <=> ADP C10H12N5O10P2 + 3 H+ + Phosphate + Magnesium protoporphyrin  (cytosol)
   Genes: SGL_RS02940 and SGL_RS04275 and SGL_RS04915

5. S-adenosyl-L-methionine magnesium-protoporphyrin-IX O-methyltransferase, EC 2.1.1.11
   S-Adenosyl-L-methionine + Magnesium protoporphyrin => S-Adenosyl-L-homocysteine + Magnesium protoporphyrin monomethyl ester  (cytosol)
   Genes: SGL_RS16610

6. magnesium-protoporphyrin-IX 13-monomethyl ester,NADPH oxygen oxidoreductase (hydroxylating), EC 1.14.13.81
   H+ + NADPH + O2 + Magnesium protoporphyrin monomethyl ester => H2O + NADP+ + 13(1)-Hydroxy-magnesium-protoporphyrin IX 13-monomethyl ester  (cytosol)
   Genes: SGL_RS01895 or SGL_RS10390

7. Magnesium-protoporphyrin-IX 13-monomethyl ester,NADPH oxygen oxidoreductase (hydroxylating), EC 1.14.13.81
   H+ + NADPH + O2 + 13(1)-Hydroxy-magnesium-protoporphyrin IX 13-monomethyl ester => 2 H2O + NADP+ + 13(1)-Oxo-magnesium-protoporphyrin IX 13-monomethyl ester  (cytosol)
   Genes: SGL_RS01895 or SGL_RS10390

8. Magnesium-protoporphyrin-IX 13-monomethyl ester NADPH oxygen oxidoreductase (hydroxylating), EC 1.14.13.81
   H+ + NADPH + O2 + 13(1)-Oxo-magnesium-protoporphyrin IX 13-monomethyl ester => 2 H2O + NADP+ + Divinylprotochlorophyllide  (cytosol)
   Genes: SGL_RS01895 or SGL_RS10390

9. Divinyl protochlorophyllide a 8-vinyl-reductase, EC 1.3.1.75
   H+ + NADPH + Divinylprotochlorophyllide => NADP+ + Protochlorophyllide  (cytosol)
   Genes: SGL_RS12255

10. Protochlorophyllide oxidoreductase, EC 1.3.1.33
   H+ + NADPH + Protochlorophyllide => NADP+ + Chlorophyllide a  (cytosol)
   Genes: SGL_RS15440

11. Chlorophyll a synthase, EC 2.5.1.62
   H+ + Chlorophyllide a + Phytyl diphosphate => Diphosphate + Chlorophyll a  (cytosol)
   Genes: SGL_RS13885

12. magnesium-protoporphyrin-IX 13-monomethyl ester,NADPH
   NADP+ + 13(1)-Oxo-magnesium-protoporphyrin IX 13-monomethyl ester => H+ + NADPH + Divinylprotochlorophyllide  (cytosol)
   Genes: SGL_RS14820

13. Magnesium-protoporphyrin-IX 13-monomethyl ester,NADPH
   NADP+ + 13(1)-Hydroxy-magnesium-protoporphyrin IX 13-monomethyl ester => H+ + NADPH + 13(1)-Oxo-magnesium-protoporphyrin IX 13-monomethyl ester  (cytosol)
   Genes: SGL_RS14820

14. magnesium-protoporphyrin-IX 13-monomethyl ester,NADPH h2o oxidoreductase (hydroxylating)
   H2O + NADP+ + Magnesium protoporphyrin monomethyl ester => H+ + NADPH + 13(1)-Hydroxy-magnesium-protoporphyrin IX 13-monomethyl ester  (cytosol)
   Genes: SGL_RS14820

15. Precorrin-2 C20-methyltransferase, EC 2.1.1.130
   S-Adenosyl-L-methionine + Dihydrosirohydrochlorin => H+ + S-Adenosyl-L-homocysteine + Precorrin 3 A  (cytosol)
   Genes: SGL_RS07635

16. Precorrin 3A + Oxygen <=> Precorrin 3B
   H+ + 0.5 O2 + Precorrin 3 A => Precorrin 3B  (cytosol)

17. Precorrin-3B C17-methyltransferase, EC 2.1.1.131
   S-Adenosyl-L-methionine + Precorrin 3B => 3 H+ + S-Adenosyl-L-homocysteine + Precorrin 4  (cytosol)
   Genes: SGL_RS03425

18. Precorrin-4 C11-methyltransferase, EC 2.1.1.133
   S-Adenosyl-L-methionine + Precorrin 4 => H+ + S-Adenosyl-L-homocysteine + Precorrin 5  (cytosol)
   Genes: SGL_RS02505

19. Hydrogenobyrinate  <=> Hydrogenobyrinate a,c diamide
   H2O + 2 ATP C10H12N5O13P3 + Reduced ferredoxin + 2 L-Glutamine + Hydrogenobyrinate => 2 ADP C10H12N5O10P2 + H+ + Diphosphate + 2 L-Glutamate + Oxidized ferredoxin + Hydrogenobyrinate a,c diamide  (cytosol)
   Genes: SGL_RS04180

20. Uroporphyrinogen decarboxylase (uroporphyrinogen I), EC 4.1.1.37
   4 H+ + Uroporphyrinogen I => 4 CO2 + Coproporphyrinogen I  (cytosol)
   Genes: SGL_RS16675

Genes: SGL_RS13885, SGL_RS12255, SGL_RS08905, SGL_RS15440, SGL_RS02595, SGL_RS01895, SGL_RS10390, SGL_RS02940, SGL_RS04275, SGL_RS04915, SGL_RS14820, SGL_RS16610, SGL_RS02505, SGL_RS03425, SGL_RS07635, SGL_RS07105, SGL_RS15745, SGL_RS04180, SGL_RS16675